Pathway: Citrate cycle (TCA cycle) - Synechococcus sp. WH 8109
KEGG pathway syh00020
Organism: Synechococcus sp. WH 8109 (Prokaryotes > Bacteria > Cyanobacteriota > Synechococcus)
Projected from a reference pathway through KEGG orthologs, so not all of it need apply to this organism.
Class: Metabolism > Carbohydrate metabolism

The citrate cycle (TCA cycle, Krebs cycle) is an important aerobic pathway for the final steps of the oxidation of carbohydrates and fatty acids. The cycle starts with acetyl-CoA, the activated form of acetate, derived from glycolysis and pyruvate oxidation for carbohydrates and from beta oxidation of fatty acids. The two-carbon acetyl group in acetyl-CoA is transferred to the four-carbon compound of oxaloacetate to form the six-carbon compound of citrate. In a series of reactions two carbons in citrate are oxidized to CO2 and the reaction pathway supplies NADH for use in the oxidative phosphorylation and other metabolic processes. The pathway also supplies important precursor metabolites including 2-oxoglutarate. At the end of the cycle the remaining four-carbon part is transformed back to oxaloacetate. According to the genome sequence data, many organisms seem to lack genes for the full cycle, but contain genes for specific segments.

Citrate cycle, first carbon oxidation, oxaloacetate => 2-oxoglutarate (module M00010, complete in this genome):
1. Oxaloacetate + Acetyl-CoA <=> Citrate. Citrate + CoA <=> Acetyl-CoA + H2O + Oxaloacetate (R00351, EC 2.3.3.5). Catalysed by 2-methylcitrate synthase: gltA (Syncc8109_2523).
2. Citrate <=> Isocitrate. Citrate <=> cis-Aconitate + H2O (R01325, EC 4.2.1.3). Catalysed by aconitate hydratase 2 / 2-methylisocitrate dehydratase: acnB (Syncc8109_2737). Then: Isocitrate <=> cis-Aconitate + H2O (R01900, EC 4.2.1.3). Catalysed by aconitate hydratase 2 / 2-methylisocitrate dehydratase: acnB. Alternatively: Citrate <=> Isocitrate (R01324, EC 4.2.1.3). Catalysed by aconitate hydratase 2 / 2-methylisocitrate dehydratase: acnB.
3. Isocitrate => 2-Oxoglutarate. Isocitrate + NADP+ <=> Oxalosuccinate + NADPH + H+ (R01899, EC 1.1.1.42). Catalysed by isocitrate dehydrogenase: icd (Syncc8109_0169). Then: Oxalosuccinate <=> 2-Oxoglutarate + CO2 (R00268, EC 1.1.1.42). Catalysed by isocitrate dehydrogenase: icd. Alternatively: Isocitrate + NADP+ <=> 2-Oxoglutarate + CO2 + NADPH + H+ (R00267, EC 1.1.1.42). Catalysed by isocitrate dehydrogenase: icd.

Pyruvate oxidation, pyruvate => acetyl-CoA (module M00307, complete in this genome):
1. Pyruvate + Thiamin diphosphate => 2-(alpha-Hydroxyethyl)thiamine diphosphate. Pyruvate + Thiamin diphosphate <=> 2-(alpha-Hydroxyethyl)thiamine diphosphate + CO2 (R00014, EC 1.2.4.1). Catalysed by pyruvate dehydrogenase E1 component subunit alpha: pdhA (Syncc8109_1849); pyruvate dehydrogenase E1 component subunit beta: pdhB (Syncc8109_1491).
2. 2-(alpha-Hydroxyethyl)thiamine diphosphate + Enzyme N6-(lipoyl)lysine <=> [Dihydrolipoyllysine-residue acetyltransferase] S-acetyldihydrolipoyllysine + Thiamin diphosphate (R03270, EC 1.2.4.1). Catalysed by pyruvate dehydrogenase E1 component subunit alpha: pdhA; pyruvate dehydrogenase E1 component subunit beta: pdhB.
3. [Dihydrolipoyllysine-residue acetyltransferase] S-acetyldihydrolipoyllysine <=> Acetyl-CoA + Enzyme N6-(dihydrolipoyl)lysine. Acetyl-CoA + Enzyme N6-(dihydrolipoyl)lysine <=> CoA + [Dihydrolipoyllysine-residue acetyltransferase] S-acetyldihydrolipoyllysine (R02569, EC 2.3.1.12). Catalysed by pyruvate dehydrogenase E2 component (dihydrolipoyllysine-residue acetyltransferase): Syncc8109_2101.
* Alternative to steps 1-3: Pyruvate => Acetyl-CoA. Pyruvate + CoA + NAD+ <=> Acetyl-CoA + CO2 + NADH + H+ (R00209, EC 1.2.1.104). Catalysed by pyruvate dehydrogenase E1 component subunit alpha: pdhA; pyruvate dehydrogenase E1 component subunit beta: pdhB; dihydrolipoyl dehydrogenase: lpdA (Syncc8109_1861); pyruvate dehydrogenase E2 component (dihydrolipoyllysine-residue acetyltransferase): Syncc8109_2101.
4. Enzyme N6-(dihydrolipoyl)lysine <=> Enzyme N6-(lipoyl)lysine. Enzyme N6-(dihydrolipoyl)lysine + NAD+ <=> Enzyme N6-(lipoyl)lysine + NADH + H+ (R07618, EC 1.8.1.4). Catalysed by dihydrolipoyl dehydrogenase: lpdA.

Citrate cycle (TCA cycle, Krebs cycle) (module M00009, partly present):
1. Acetyl-CoA + Oxaloacetate <=> Citrate. Reaction R00351 (gltA), as in step 1 of module M00010.
2. Citrate <=> Isocitrate. Reaction R01325 (acnB), as in step 2 of module M00010. Then: Reaction R01900 (acnB), as in step 2 of module M00010. Alternatively: Reaction R01324 (acnB), as in step 2 of module M00010.
3. Isocitrate => 2-Oxoglutarate. Reaction R01899 (icd), as in step 3 of module M00010. Then: Reaction R00268 (icd), as in step 3 of module M00010. Alternatively: Reaction R00267 (icd), as in step 3 of module M00010.
4. 2-Oxoglutarate + Enzyme N6-(lipoyl)lysine => [Dihydrolipoyllysine-residue succinyltransferase] S-succinyldihydrolipoyllysine. Reaction R00621 then R03316 or R01700. No gene is listed for this step.
5. [Dihydrolipoyllysine-residue succinyltransferase] S-succinyldihydrolipoyllysine <=> Succinyl-CoA + Enzyme N6-(dihydrolipoyl)lysine. Reaction R02570. No gene is listed for this step.
6. Enzyme N6-(dihydrolipoyl)lysine <=> Enzyme N6-(lipoyl)lysine. Reaction R07618 (lpdA), as in step 4 of module M00307.
7. Succinyl-CoA <=> Succinate. Reaction R00405 or R00432 or R00727 or R10343. No gene is listed for this step.
8. Succinate <=> Fumarate. Reaction R02164. No gene is listed for this step.
9. Fumarate <=> (S)-Malate. (S)-Malate <=> Fumarate + H2O (R01082, EC 4.2.1.2). Catalysed by fumarate hydratase, class II: fumC (Syncc8109_2129).
10. (S)-Malate => Oxaloacetate. (S)-Malate + Quinone <=> Oxaloacetate + Hydroquinone (R00361, EC 1.1.5.4). Catalysed by malate dehydrogenase (quinone): mqo (Syncc8109_1915).

Modules complete in this genome:
* Citrate cycle, first carbon oxidation, oxaloacetate => 2-oxoglutarate (M00010)
* Pyruvate oxidation, pyruvate => acetyl-CoA (M00307)
